A KEGG organism pathway
Organism: Shewanella sp. MR-7 (Prokaryotes > Bacteria > other Gammaproteobacteria > Shewanella)
Derived from the reference map by orthology, which does not show that the pathway is active here.
Only part of this genome's gene assignments is listed here.

Reactions
- (3S,6R)-6-Isopropenyl-3-methyl-2-oxo-oxepanone => (5R)-6-Hydroxy-5-isopropenyl-2-methylhexanoate. (3S,6R)-6-Isopropenyl-3-methyl-2-oxo-oxepanone + H2O <=> (5R)-6-Hydroxy-5-isopropenyl-2-methylhexanoate (R06391, EC 3.1.1.83). Catalysed by epsilon-lactone hydrolase: Shewmr7_3420.
- (4R,7R)-4-Isopropenyl-7-methyl-2-oxo-oxepanone => (3R)-6-Hydroxy-3-isopropenyl-heptanoate. (4R,7R)-4-Isopropenyl-7-methyl-2-oxo-oxepanone + H2O <=> (3R)-6-Hydroxy-3-isopropenyl-heptanoate (R06390, EC 3.1.1.83). Catalysed by epsilon-lactone hydrolase: Shewmr7_3420.
- (3S,6S)-6-Isopropenyl-3-methyl-2-oxo-oxepanone => (5S)-6-Hydroxy-5-isopropenyl-2-methylhexanoate. (3S,6S)-6-Isopropenyl-3-methyl-2-oxo-oxepanone + H2O <=> (5S)-6-Hydroxy-5-isopropenyl-2-methylhexanoate (R06393, EC 3.1.1.83). Catalysed by epsilon-lactone hydrolase: Shewmr7_3420.
- (4S,7R)-4-Isopropenyl-7-methyl-2-oxo-oxepanone => (3S)-6-Hydroxy-3-isopropenyl-heptanoate. (4S,7R)-4-Isopropenyl-7-methyl-2-oxo-oxepanone + H2O <=> (3S)-6-Hydroxy-3-isopropenyl-heptanoate (R06392, EC 3.1.1.83). Catalysed by epsilon-lactone hydrolase: Shewmr7_3420.

Name of this pathway: Limonene and pinene degradation - Shewanella sp. MR-7
KEGG pathway shm00903
Class: Metabolism > Metabolism of terpenoids and polyketides
